Organism: Homo sapiens
Category: Metabolite Pathway / Metabolic

Description:
A triglyceride (TG, triacylglycerol, TAG, or triacylglyceride) is an ester derived from glycerol and three fatty acids. Triglycerides are the main constituents of body fat in humans and other animals, as well as vegetable fat. They are also present in the blood to enable the bidirectional transference of adipose fat and blood glucose from the liver, and are a major component of human skin oils. (Wikipedia) De novo biosynthesis of triglycerides is also known as the phosphatidic acid pathway, and it is mainly associated with the liver and adipose tissue. All membrane-localized enzymes are coloured dark green in the image. First, dihydroxyacetone phosphate (or glycerone phosphate) from glycolysis is used by the cytosolic enzyme glycerol-3-phosphate dehydrogenase [NAD(+)] to synthesize sn-glycerol 3-phosphate. Second, the mitochondrial outer membrane enzyme glycerol-3-phosphate acyltransferase esterifies an acyl-group to the sn-1 position of sn-glycerol 3-phosphate to form 1-acyl-sn-glycerol 3-phosphate (lysophosphatidic acid or LPA). The next three steps are localized to the endoplasmic reticulum membrane. The enzyme 1-acyl-sn-glycerol-3-phosphate acyltransferase converts LPA into phosphatidic acid (1,2-diacyl-sn-glycerol 3-phosphate) by esterifying an acyl-group to the sn-2 position of the glycerol backbone. Next, magnesium-dependent phosphatidate phosphatase catalyzes the conversion of phosphatidic acid into diacylglycerol. Last, the enzyme diacylglycerol O-acyltransferase synthesizes triacylglycerol from diacylglycerol and a fatty acyl-CoA.

Reactions:
1. NADH + Dihydroxyacetone phosphate + Hydrogen Ion => NAD + Glycerol 3-phosphate; enzyme: Glycerol-3-phosphate dehydrogenase [NAD(+)], cytoplasmic (GPD1)
2. Stearoyl-CoA + Glycerol 3-phosphate => Coenzyme A + LPA(18:0/0:0); enzyme: Glycerol-3-phosphate acyltransferase 1, mitochondrial (GPAM)
3. LPA(18:0/0:0) + Meadoyl-CoA => Coenzyme A + PA(18:0/20:3(5Z,8Z,11Z)); enzyme: 1-acyl-sn-glycerol-3-phosphate acyltransferase alpha (AGPAT1)
4. Water + PA(18:0/20:3(5Z,8Z,11Z)) => DG(18:0/20:3(5Z,8Z,11Z)/0:0) + Phosphate; enzyme: Phosphatidate phosphatase LPIN1 (LPIN1)
5. DG(18:0/20:3(5Z,8Z,11Z)/0:0) + Palmitoleyl-CoA => Coenzyme A + TG(18:0/20:3(5Z,8Z,11Z)/16:1(9Z)); enzyme: Diacylglycerol O-acyltransferase 1 (DGAT1)

Linked pathways:
Glycolysis via Dihydroxyacetone phosphate

Proteins:
Glycerol-3-phosphate acyltransferase 1, mitochondrial (GPAM, Q9HCL2); Glycerol-3-phosphate dehydrogenase [NAD(+)], cytoplasmic (GPD1, P21695); 1-acyl-sn-glycerol-3-phosphate acyltransferase alpha (AGPAT1, Q99943); Diacylglycerol O-acyltransferase 1 (DGAT1, O75907); Phosphatidate phosphatase LPIN1 (LPIN1, Q14693)

Metabolites:
Coenzyme A; DG(18:0/20:3(5Z,8Z,11Z)/0:0); Dihydroxyacetone phosphate; Glycerol 3-phosphate; Hydrogen Ion; LPA(18:0/0:0); Meadoyl-CoA; NAD; NADH; PA(18:0/20:3(5Z,8Z,11Z)); Palmitoleyl-CoA; Phosphate; Stearoyl-CoA; TG(18:0/20:3(5Z,8Z,11Z)/16:1(9Z)); Water

References:
PMID 18238778, PMID 21873652, PMID 16214399, PMID 8944226, PMID 24549054, PMID 7772607, PMID 14702039, PMID 17974005

Pathway: De Novo Triacylglycerol Biosynthesis TG(18:0/20:3(5Z,8Z,11Z)/16:1(9Z)) (SMP0018513, PW019388)